A KEGG organism pathway
Organism: Enterobacter sp. R4-368 (Prokaryotes > Bacteria > Enterobacteria > Enterobacter)
Derived from the reference map by orthology, which does not show that the pathway is active here.

Genes:
  tolC (H650_11635): outer membrane channel protein [K12340]
  H650_15455: membrane protein [K12340]
  H650_14890: hypothetical protein [K03219]
  H650_14915: hypothetical protein [K03222]
  H650_14845: hypothetical protein [K03226]
  H650_14840: hypothetical protein [K03227]
  H650_14835: hypothetical protein [K03228]
  H650_14830: hypothetical protein [K03229]
  H650_14870: hypothetical protein [K03230]
  H650_14860: hypothetical protein [K03224; EC 7.4.2.8]
  H650_14850: hypothetical protein [K03225]
  H650_14905: hypothetical protein [K03223]
  secD (H650_20485): preprotein translocase subunit SecD [K03072]
  H650_20490: preprotein translocase subunit SecF [K03074]
  secE (H650_16475): preprotein translocase subunit SecE [K03073]
  secG (H650_12410): preprotein translocase subunit SecG [K03075]
  secY (H650_12970): preprotein translocase subunit SecY [K03076]
  yajC (H650_20480): preprotein translocase subunit YajC [K03210]
  H650_15045: membrane protein insertase [K03217]
  secA (H650_19320): preprotein translocase subunit SecA [K03070; EC 7.4.2.8]
  H650_19315: SecA regulator SecM [K13301]
  H650_13670: cell division protein FtsY [K03110]
  H650_14400: preprotein translocase subunit SecB [K03071]
  H650_08940: signal recognition particle protein Srp54 [K03106; EC 3.6.5.4]
  tatA (H650_16325): preprotein translocase subunit TatA [K03116]
  H650_16330: translocase [K03117]
  H650_16335: twin-arginine protein translocation system subunit TatC [K03118]
  tatE (H650_21970): preprotein translocase subunit TatE [K03425]
  H650_00195: hypothetical protein [K11904]
  H650_00870: hypothetical protein [K11904]
  H650_00935: hypothetical protein [K11904]
  H650_11175: hypothetical protein [K11904]
  H650_11220: hypothetical protein [K11904]
  H650_13855: hypothetical protein [K11904]
  H650_16980: type IV secretion protein Rhs [K11904]
  H650_00800: hypothetical protein [K11903]
  H650_11235: Hcp family type VI secretion system effector [K11903]
  H650_00755: hypothetical protein [K11906]
  H650_11180: hypothetical protein [K11906]
  H650_00770: type VI secretion system protein ImpL [K11891]
  H650_11200: type VI secretion protein VasK [K11891]
  H650_00765: hypothetical protein [K11892]
  H650_11245: hypothetical protein [K11892]
  H650_00855: ATPase AAA [K11907]
  H650_11230: ATPase [K11907]

This pathway is Bacterial secretion system - Enterobacter sp. R4-368.
KEGG pathway enr03070
Class: Environmental Information Processing > Membrane transport
